One subsystem of Cupriavidus_necator_Comp2GPR (vttresearch/Comp2GPR), a genome-scale metabolic model of Cupriavidus necator: 3 reactions and 1 gene.
The model file names no subsystems; reactions are grouped by the subsystem or pathway that their identifiers have in BiGG, VMH, KEGG or MetaCyc, so a group may be only a fragment of its pathway.

reaction | equation | compartment | EC | gene rule | PMID
RXN-14262 | FAD + lauroyl-CoA -> (2E)-dodec-2-enoyl-CoA + FADH2 | cytosol | 1.3.8.7 | h16_B0400 | -
RXN-14278 | FAD + hexanoyl-CoA -> trans-hex-2-enoyl-CoA + FADH2 | cytosol | 1.3.8.7 | h16_B0400 | -
RXN-14229 | octanoyl-CoA + FAD -> (2E)-oct-2-enoyl-CoA + FADH2 | cytosol | 1.3.8.7 | h16_B0400 | -

Subsystem: Fatty Acid Degradation